Metabolic pathways - Pongo pygmaeus (Bornean orangutan) (part 9 of 14)
KEGG pathway ppyg01100
Organism: Pongo pygmaeus (Bornean orangutan) (Eukaryotes > Animals > Mammals > Primates)
Derived from the reference map by orthology, which does not show that the pathway is active here.

Further reactions
  D-Fructose 1-phosphate <=> Glycerone phosphate. D-Fructose 1-phosphate <=> Glycerone phosphate + D-Glyceraldehyde (R02568, EC 4.1.2.13). Catalysed by fructose-bisphosphate aldolase, class I: ALDOA, ALDOC, ALDOB.
  alpha-D-Glucose <=> beta-D-Glucose (R01602, EC 5.1.3.3). Catalysed by aldose 1-epimerase: GALM.
  beta-D-Glucose <=> beta-D-Glucose 6-phosphate. ATP + beta-D-Glucose <=> ADP + beta-D-Glucose 6-phosphate (R01600, EC 2.7.1.1, 2.7.1.2). Catalysed by hexokinase: HK1, HKDC1, 129024134, HK2, HK3; glucokinase: GCK.
  beta-D-Glucose <=> beta-D-Glucose 6-phosphate. beta-D-Glucose + ADP <=> beta-D-Glucose 6-phosphate + AMP (R09086, EC 2.7.1.147). Catalysed by ADP-dependent glucokinase: ADPGK.
  alpha-D-Glucose <=> Dextrin. Dextrin + H2O <=> D-Glucose + Dextrin (R01791, EC 3.2.1.10, 3.2.1.3). Catalysed by sucrase-isomaltase: SI (129033434); maltase-glucoamylase: MGAM2 (129040056).
  alpha-D-Glucose 6-phosphate <=> alpha-D-Glucose. alpha-D-Glucose 6-phosphate + H2O <=> alpha-D-Glucose + Orthophosphate (R01788, EC 3.1.3.9). Catalysed by glucose-6-phosphatase: G6PC3 (129016837), G6PC1 (129017306), G6PC2 (129031097).
  (Man)1 (Ser/Thr)1 <=> (GlcNAc)1 (Man)1 (Ser/Thr)1. UDP-N-acetyl-D-glucosamine + G13027 <=> UDP + G13026 (R07619, EC 2.4.1.-). Catalysed by beta-1,2-N-acetylglucosaminyltransferase: POMGNT1 (129037430).
  (GlcNAc)1 (Man)1 (Ser/Thr)1 <=> (GlcNAc)2 (Man)1 (Ser/Thr)1. UDP-N-acetyl-D-glucosamine + G13026 <=> UDP + G13028 (R07621, EC 2.4.1.-). Catalysed by mannosyl alpha-1,6-glycoprotein beta-1,6-N-acetyl-glucosaminyltransferase, isozyme B: MGAT5B.
  CTP <=> CMP. CTP + H2O <=> CMP + Diphosphate (R00515, EC 3.6.1.9, 3.6.1.-). Catalysed by ectonucleotide pyrophosphatase/phosphodiesterase family member 1/3: ENPP3, ENPP1; putative bifunctional nucleoside triphosphate pyrophosphatase / methyltransferase: ASMTL (129025660).
  CMP <=> Cytidine. CMP + H2O <=> Cytidine + Orthophosphate (R00511, EC 3.1.3.5, 3.1.3.91). Catalysed by 5'-nucleotidase: NT5C2, NT5C, NT5M, NT5C1B, NT5DC4, NT5C1A; 5'-nucleotidase: NT5E; 7-methylguanosine nucleotidase: NT5C3B (129017255), NT5C3A (129040928).
  Cytidine <=> Uridine. Cytidine + H2O <=> Uridine + Ammonia (R01878, EC 3.5.4.5). Catalysed by cytidine deaminase: CDA (129044880).
  Malonate <=> Malonyl-CoA. ATP + Malonate + CoA <=> AMP + Diphosphate + Malonyl-CoA (R12300, EC 6.2.1.76, 6.2.1.-). Catalysed by malonyl-CoA/methylmalonyl-CoA synthetase: ACSF3.
  CMP <=> Cytidine. ATP + Cytidine <=> ADP + CMP (R00513, EC 2.7.1.48). Catalysed by uridine kinase: UCK2 (129007345), UCKL1 (129021663), UCK1 (129043720).
  CMP <=> Cytidine. UTP + Cytidine <=> UDP + CMP (R00516). Catalysed by uridine kinase: UCK2, UCKL1, UCK1.
  CMP <=> Cytidine. GTP + Cytidine <=> GDP + CMP (R00517, EC 2.7.1.48). Catalysed by uridine kinase: UCK2, UCKL1, UCK1.
  CMP <=> Cytidine. dATP + Cytidine <=> dADP + CMP (R01548). Catalysed by uridine kinase: UCK2, UCKL1, UCK1.
  CMP <=> Cytidine. dGTP + Cytidine <=> dGDP + CMP (R02091). Catalysed by uridine kinase: UCK2, UCKL1, UCK1.
  CMP <=> Cytidine. dCTP + Cytidine <=> dCDP + CMP (R02371). Catalysed by uridine kinase: UCK2, UCKL1, UCK1.
  CMP <=> Cytidine. dUTP + Cytidine <=> dUDP + CMP (R02372). Catalysed by uridine kinase: UCK2, UCKL1, UCK1.
  CTP <=> CDP. CTP + H2O <=> CDP + Orthophosphate (R00569, EC 3.6.1.5). Catalysed by apyrase: ENTPD1, ENTPD3, ENTPD8.
  CDP <=> CMP. ATP + CMP <=> ADP + CDP (R00512, EC 2.7.4.14). Catalysed by UMP-CMP kinase: CMPK1; UMP-CMP kinase 2, mitochondrial: CMPK2.
  CDP <=> CMP. CDP + H2O <=> CMP + Orthophosphate (R00514, EC 3.6.1.5). Catalysed by apyrase: ENTPD1, ENTPD3, ENTPD8.
  dCTP <=> dCMP. dCTP + H2O <=> dCMP + Diphosphate (R01668, EC 3.6.1.12). Catalysed by dCTP diphosphatase: DCTPP1 (129015514).
  UTP <=> UDP. UTP + H2O <=> UDP + Orthophosphate (R00159, EC 3.6.1.5). Catalysed by apyrase: ENTPD1, ENTPD3, ENTPD8.
  dUDP <=> dUMP. ATP + dUMP <=> ADP + dUDP (R02098, EC 2.7.4.9). Catalysed by dTMP kinase: DTYMK.
  dUMP <=> dCMP. dCMP + H2O <=> dUMP + Ammonia (R01663, EC 3.5.4.12). Catalysed by dCMP deaminase: DCTD (129034704).
  L-Lysine + Biotin <=> Biocytin. Biocytin + H2O <=> Biotin + L-Lysine (R01077, EC 3.5.1.12). Catalysed by biotinidase: BTD (129033967).
  D-Proline <=> 1-Pyrroline-2-carboxylate. D-Proline + Oxygen <=> 1-Pyrroline-2-carboxylate + Hydrogen peroxide (R02894, EC 1.4.3.3). Catalysed by D-amino-acid oxidase: DAO.
  Cadaverine <=> 5-Aminopentanal. Cadaverine + H2O + Oxygen <=> 5-Aminopentanal + Ammonia + Hydrogen peroxide (R06740, EC 1.4.3.21). Catalysed by primary-amine oxidase: AOC2 (129017302), AOC3 (129017303), 129017305.
  (S)-2,3,4,5-Tetrahydropyridine-2-carboxylate <=> L-Pipecolate. L-Pipecolate + Oxygen <=> (S)-2,3,4,5-Tetrahydropyridine-2-carboxylate + Hydrogen peroxide (R02204, EC 1.5.3.7). Catalysed by sarcosine oxidase / L-pipecolate oxidase: PIPOX.
  L-Serine <=> D-Serine (R00589, EC 5.1.1.18). Catalysed by serine racemase: SRR (129018277).
  L-Serine <=> Dehydroalanine. L-Serine <=> Dehydroalanine + H2O (R00590, EC 4.3.1.17). Catalysed by L-serine/L-threonine ammonia-lyase: SDS, SDSL.
  L-Serine <=> L-Cysteine. L-Serine + Hydrogen sulfide <=> L-Cysteine + H2O (R00891, EC 4.2.1.22). Catalysed by cystathionine beta-synthase: CBS.
  L-Serine <=> 5,10-Methylenetetrahydromethanopterin. L-Serine + 5,6,7,8-Tetrahydromethanopterin <=> 5,10-Methylenetetrahydromethanopterin + Glycine + H2O (R09099, EC 2.1.2.1). Catalysed by glycine hydroxymethyltransferase: SHMT2, SHMT1.
  Chitin <=> N-Acetyl-D-glucosamine. Chitin + H2O <=> N-Acetyl-D-glucosamine + Chitin (R01206, EC 3.2.1.14). Catalysed by chitinase: CHIA (129012588), 129012606, CHIT1 (129017064).
  N-Acetyl-D-glucosamine <=> N-Acetyl-D-mannosamine (R01207, EC 5.1.3.8). Catalysed by N-acylglucosamine 2-epimerase: RENBP (129025365).
  Chitin <=> Chitobiose. Chitin + H2O <=> Chitobiose + Chitin (R02334, EC 3.2.1.14). Catalysed by chitinase: CHIA, 129012606, CHIT1.
  Chitobiose <=> N-Acetyl-D-glucosamine. Chitobiose + H2O <=> 2 N-Acetyl-D-glucosamine (R00022, EC 3.2.1.52). Catalysed by hexosaminidase: HEXA, HEXB.
  Uroporphyrinogen I <=> Coproporphyrinogen I. Uroporphyrinogen I <=> Coproporphyrinogen I + 4 CO2 (R04972, EC 4.1.1.37). Catalysed by uroporphyrinogen decarboxylase: UROD.
  Heme <=> Biliverdin. Heme + 3 [Reduced NADPH---hemoprotein reductase] + 3 Oxygen <=> Biliverdin + CO + Fe2+ + 3 [Oxidized NADPH---hemoprotein reductase] + 3 H2O (R00311, EC 1.14.14.18). Catalysed by heme oxygenase 1: HMOX1 (129023628); heme oxygenase 2: HMOX2 (129014996).
  Heme <=> Cytochrome c. Cytochrome c <=> Apocytochrome c + Heme (R02480, EC 4.4.1.17). Catalysed by cytochrome c heme-lyase: HCCS (129023985).
  Heme <=> Heme O. Heme + H2O + trans,trans-Farnesyl diphosphate <=> Heme O + Diphosphate (R07411, EC 2.5.1.141). Catalysed by heme o synthase: COX10 (129016866).
  Heme O <=> Heme A. Heme O + H2O + 2 Acceptor <=> Heme A + 2 Reduced acceptor (R07412, EC 1.17.99.9). Catalysed by heme a synthase: COX15 (129045182).
  L-Proline <=> Hydroxyproline. L-Proline + 2-Oxoglutarate + Oxygen <=> Hydroxyproline + Succinate + CO2 (R01252, EC 1.14.11.2). Catalysed by prolyl 4-hydroxylase: P4HA3 (129008557), P4HA2 (129036788), P4HA1 (129045273).
  Hydroxyproline <=> L-1-Pyrroline-3-hydroxy-5-carboxylate. Hydroxyproline + NAD+ <=> L-1-Pyrroline-3-hydroxy-5-carboxylate + NADH + H+ (R03291, EC 1.5.1.2). Catalysed by pyrroline-5-carboxylate reductase: PYCR1, PYCR3, PYCR2.
  Hydroxyproline <=> L-1-Pyrroline-3-hydroxy-5-carboxylate. Hydroxyproline + NADP+ <=> L-1-Pyrroline-3-hydroxy-5-carboxylate + NADPH + H+ (R03293, EC 1.5.1.2). Catalysed by pyrroline-5-carboxylate reductase: PYCR1, PYCR3, PYCR2.
  Hydroxyproline <=> L-1-Pyrroline-3-hydroxy-5-carboxylate. Hydroxyproline + Quinone <=> L-1-Pyrroline-3-hydroxy-5-carboxylate + Hydroquinone (R03295, EC 1.5.5.3). Catalysed by hydroxyproline dehydrogenase: PRODH2 (129019526).
  alpha-D-Ribose 1-phosphate <=> D-Ribose 5-phosphate (R01057, EC 5.4.2.2, 5.4.2.7). Catalysed by phosphoglucomutase: PGM1; phosphoglucomutase / phosphopentomutase: PGM2.
  UMP <=> UTP. UTP + H2O <=> UMP + Diphosphate (R00662, EC 3.6.1.9, 3.6.1.-). Catalysed by ectonucleotide pyrophosphatase/phosphodiesterase family member 1/3: ENPP3, ENPP1; putative bifunctional nucleoside triphosphate pyrophosphatase / methyltransferase: ASMTL.
  UMP <=> Uridine. UMP + H2O <=> Uridine + Orthophosphate (R00963, EC 3.1.3.5). Catalysed by 5'-nucleotidase: NT5C2, NT5C, NT5M, NT5C1B, NT5DC4, NT5C1A; 5'-nucleotidase: NT5E.
  UMP <=> Uridine. UTP + Uridine <=> UDP + UMP (R00967). Catalysed by uridine kinase: UCK2, UCKL1, UCK1.
  UMP <=> Uridine. GTP + Uridine <=> GDP + UMP (R00968, EC 2.7.1.48). Catalysed by uridine kinase: UCK2, UCKL1, UCK1.
  UMP <=> Uridine. ITP + Uridine <=> IDP + UMP (R00970). Catalysed by uridine kinase: UCK2, UCKL1, UCK1.
  UMP <=> Uridine. dGTP + Uridine <=> dGDP + UMP (R01880). Catalysed by uridine kinase: UCK2, UCKL1, UCK1.
  UMP <=> Uridine. dTTP + Uridine <=> dTDP + UMP (R02097). Catalysed by uridine kinase: UCK2, UCKL1, UCK1.
  UMP <=> Uridine. dCTP + Uridine <=> dCDP + UMP (R02327). Catalysed by uridine kinase: UCK2, UCKL1, UCK1.
  UMP <=> Uridine. dUTP + Uridine <=> dUDP + UMP (R02332). Catalysed by uridine kinase: UCK2, UCKL1, UCK1.
  Riboflavin <=> FMN. FMN + H2O <=> Riboflavin + Orthophosphate (R00548, EC 3.1.3.2). Catalysed by tartrate-resistant acid phosphatase type 5: ACP5 (129020124); low molecular weight phosphotyrosine protein phosphatase: ACP1, 129045118; lysosomal acid phosphatase: ACP2 (129008020).
  FAD <=> FMN. FAD + H2O <=> AMP + FMN (R00160, EC 3.6.1.9). Catalysed by ectonucleotide pyrophosphatase/phosphodiesterase family member 1/3: ENPP3, ENPP1.
  Thiamin diphosphate <=> Thiamin monophosphate. Thiamin diphosphate + H2O <=> Thiamin monophosphate + Orthophosphate (R00615, EC 3.6.1.15). Catalysed by nucleoside-triphosphatase: NTPCR.
  Thiamin diphosphate <=> Thiamin triphosphate. Thiamin triphosphate + H2O <=> Thiamin diphosphate + Orthophosphate (R00618, EC 3.6.1.28). Catalysed by thiamine-triphosphatase: THTPA (129012832).
  Thiamin diphosphate <=> Thiamin triphosphate. Thiamin diphosphate + ADP <=> Thiamin triphosphate + AMP (R11319, EC 2.7.4.3). Catalysed by adenylate kinase: AK7, AK2, 129020778, AK5, AK4, AK8, AK1, 129044205.
  1-Phosphatidyl-D-myo-inositol <=> Inositol 1-phosphate. 1-Phosphatidyl-D-myo-inositol + H2O <=> Inositol 1-phosphate + 1,2-Diacyl-sn-glycerol (R03332, EC 3.1.4.11). Catalysed by phosphatidylinositol phospholipase C, gamma-1: PLCG1; phosphatidylinositol phospholipase C, delta: PLCD3, PLCD4, PLCD1; phosphatidylinositol phospholipase C, beta: PLCB3, PLCB2, PLCB4, PLCB1; phosphatidylinositol phospholipase C, gamma-2: PLCG2; phosphatidylinositol phospholipase C, epsilon: PLCE1; phosphatidylinositol phospholipase C, zeta: PLCZ1; phosphatidylinositol phospholipase C, eta: PLCH2, PLCH1.
  Inositol 1-phosphate <=> myo-Inositol. Inositol 1-phosphate + H2O <=> myo-Inositol + Orthophosphate (R01185, EC 3.1.3.25). Catalysed by myo-inositol-1(or 4)-monophosphatase: IMPA2, IMPA1.
  myo-Inositol + CDP-diacylglycerol <=> 1-Phosphatidyl-D-myo-inositol. CDP-diacylglycerol + myo-Inositol <=> CMP + 1-Phosphatidyl-D-myo-inositol (R01802, EC 2.7.8.11). Catalysed by CDP-diacylglycerol--inositol 3-phosphatidyltransferase: CDIPT (129015887).
  1-Phosphatidyl-D-myo-inositol <=> 1-Phosphatidyl-1D-myo-inositol 3-phosphate. ATP + 1-Phosphatidyl-D-myo-inositol <=> ADP + 1-Phosphatidyl-1D-myo-inositol 3-phosphate (R03362, EC 2.7.1.137, 2.7.1.154). Catalysed by phosphatidylinositol 3-kinase: PIK3C3 (129018720); phosphatidylinositol-4-phosphate 3-kinase: PIK3C2A (129007651), PIK3C2G (129009759), PIK3C2B (129011436).
  1-Phosphatidyl-D-myo-inositol <=> 1-Phosphatidyl-1D-myo-inositol 3-phosphate. 1-Phosphatidyl-1D-myo-inositol 3-phosphate + H2O <=> 1-Phosphatidyl-D-myo-inositol + Orthophosphate (R03363, EC 3.1.3.64, 3.1.3.67). Catalysed by myotubularin: MTM1 (129024875); phosphatidylinositol-3,4,5-trisphosphate 3-phosphatase and dual-specificity protein phosphatase PTEN: PTEN (129006207), 129043978.
  1-Phosphatidyl-D-myo-inositol <=> 1-Phosphatidyl-1D-myo-inositol 4-phosphate. 1-Phosphatidyl-1D-myo-inositol 4-phosphate + H2O <=> 1-Phosphatidyl-D-myo-inositol + Orthophosphate (R11680, EC 3.1.3.-). Catalysed by phosphatidylinositol 4-phosphatase: SACM1L (129033276); phosphatidylinositol 4-phosphatase: INPP5F (129006089).
  1-Phosphatidyl-1D-myo-inositol 4-phosphate <=> 1-Phosphatidyl-D-myo-inositol 4,5-bisphosphate. 1-Phosphatidyl-D-myo-inositol 4,5-bisphosphate + H2O <=> 1-Phosphatidyl-1D-myo-inositol 4-phosphate + Orthophosphate (R04404, EC 3.1.3.36). Catalysed by inositol polyphosphate 5-phosphatase INPP5B/F: OCRL (129024274), INPP5B (129040302); inositol polyphosphate 5-phosphatase INPP5E: INPP5E (129044141); synaptojanin: SYNJ1 (129022393), SYNJ2 (129038735).
  1-Phosphatidyl-1D-myo-inositol 4-phosphate <=> 1-Phosphatidyl-1D-myo-inositol 3,4-bisphosphate. ATP + 1-Phosphatidyl-1D-myo-inositol 4-phosphate <=> ADP + 1-Phosphatidyl-1D-myo-inositol 3,4-bisphosphate (R05795, EC 2.7.1.154). Catalysed by phosphatidylinositol-4-phosphate 3-kinase: PIK3C2A, PIK3C2G, PIK3C2B.
  1-Phosphatidyl-1D-myo-inositol 3,4-bisphosphate <=> 1-Phosphatidyl-1D-myo-inositol 3-phosphate. 1-Phosphatidyl-1D-myo-inositol 3,4-bisphosphate + H2O <=> 1-Phosphatidyl-1D-myo-inositol 3-phosphate + Orthophosphate (R07299, EC 3.1.3.66). Catalysed by inositol polyphosphate-4-phosphatase: INPP4A, INPP4B.
  (GlcN)1 (Ino-P)1 <=> 6-(alpha-D-glucosaminyl)-1D-myo-inositol. G00144 + H2O <=> 6-(alpha-D-glucosaminyl)-1D-myo-inositol + Phosphatidate (R06623, EC 3.1.4.50). Catalysed by glycosylphosphatidylinositol phospholipase D: GPLD1 (129039157).
  (GlcN)1 (Ino(acyl)-P)1 (Man)3 (EtN)1 (P)1 <=> (GlcN)1 (Ino(acyl)-P)1 (Man)4 (EtN)1 (P)1. Dolichyl phosphate D-mannose + G00149 <=> Dolichyl phosphate + G00140 (R07129, EC 2.4.1.-). Catalysed by GPI mannosyltransferase 4: PIGZ (129032735).
  (GlcN)1 (Ino(acyl)-P)1 (Man)4 (EtN)1 (P)1 <=> (GlcN)1 (Ino(acyl)-P)1 (Man)4 (EtN)2 (P)2. Phosphatidylethanolamine + G00140 <=> 1,2-Diacyl-sn-glycerol + G00141 (R05923, EC 2.7.-.-). Catalysed by GPI ethanolamine phosphate transferase 2/3 subunit F: PIGF; GPI ethanolamine phosphate transferase 3 subunit O: PIGO.
  (GlcN)1 (Ino(acyl)-P)1 (Man)4 (EtN)2 (P)2 <=> (GlcN)1 (Ino(acyl)-P)1 (Man)4 (EtN)3 (P)3. Phosphatidylethanolamine + G00141 <=> 1,2-Diacyl-sn-glycerol + G00151 (R05924, EC 2.7.-.-). Catalysed by GPI ethanolamine phosphate transferase 2/3 subunit F: PIGF; ethanolamine phosphate transferase 2 subunit G: PIGG.
  Menaquinone <=> Menaquinol. Menaquinone + H+ + NADH <=> Menaquinol + NAD+ (R02964, EC 1.6.5.2). Catalysed by NAD(P)H dehydrogenase (quinone): NQO1 (129015692).
  2-Polyprenyl-6-methoxyphenol <=> 2-Polyprenyl-6-methoxy-1,4-benzoquinone. 2-Polyprenyl-6-methoxyphenol + Oxygen <=> 2-Polyprenyl-6-methoxy-1,4-benzoquinone + H2O (R08773, EC 1.14.13.-). Catalysed by 4-hydroxy-3-polyprenylbenzoate 5-hydroxylase / 2-methoxy-6-polyprenylphenol 4-hydroxylase: COQ6.
  2-Polyprenyl-6-methoxy-1,4-benzoquinone <=> 2-Polyprenyl-3-methyl-6-methoxy-1,4-benzoquinone. 2-Polyprenyl-6-methoxy-1,4-benzoquinone + S-Adenosyl-L-methionine <=> 2-Polyprenyl-3-methyl-6-methoxy-1,4-benzoquinone + S-Adenosyl-L-homocysteine (R08774). Catalysed by 2-methoxy-6-polyprenyl-1,4-benzoquinol methylase: COQ5.
  2-Polyprenyl-3-methyl-6-methoxy-1,4-benzoquinone <=> 2-Polyprenyl-3-methyl-5-hydroxy-6-methoxy-1,4-benzoquinone. 2-Polyprenyl-3-methyl-6-methoxy-1,4-benzoquinone + Reduced acceptor + Oxygen <=> 2-Polyprenyl-3-methyl-5-hydroxy-6-methoxy-1,4-benzoquinone + Acceptor + H2O (R08775, EC 1.14.13.-). Catalysed by 3-demethoxyubiquinol 3-hydroxylase: COQ7.
  L-Homocysteine <=> L-Methionine. S-Methyl-L-methionine + L-Homocysteine <=> 2 L-Methionine (R11063, EC 2.1.1.10). Catalysed by homocysteine S-methyltransferase: BHMT2 (129036719).
  UDP-glucose <=> D-Glucose 1-phosphate. UDP-glucose + H2O <=> UMP + D-Glucose 1-phosphate (R00287, EC 3.6.1.9). Catalysed by ectonucleotide pyrophosphatase/phosphodiesterase family member 1/3: ENPP3, ENPP1.
  Sucrose <=> D-Glucose + D-Fructose. Sucrose + H2O <=> D-Fructose + D-Glucose (R00801, EC 3.2.1.10, 3.2.1.20, 3.2.1.48). Catalysed by sucrase-isomaltase: SI; maltase-glucoamylase: MGAM2; lysosomal alpha-glucosidase: GAA (129017353); neutral alpha-glucosidase C: GANC (129014600).
  D-Glucose 1-phosphate <=> alpha-D-Glucose 1,6-bisphosphate. 3-Phospho-D-glyceroyl phosphate + D-Glucose 1-phosphate <=> 3-Phospho-D-glycerate + alpha-D-Glucose 1,6-bisphosphate (R01660, EC 2.7.1.106). Catalysed by glucose-1,6-bisphosphate synthase: PGM2L1 (129008556).
  alpha,alpha-Trehalose <=> D-Glucose. alpha,alpha-Trehalose + H2O <=> 2 D-Glucose (R00010, EC 3.2.1.28). Catalysed by alpha,alpha-trehalase: TREH (129008748).
  Cellobiose <=> D-Glucose. Cellobiose + H2O <=> 2 D-Glucose (R00306, EC 3.2.1.21). Catalysed by beta-glucosidase: 129035053.
  Cellodextrin <=> Cellobiose. Cellodextrin + (n-2) H2O <=> (n-2) D-Glucose + Cellobiose (R02887, EC 3.2.1.21). Catalysed by beta-glucosidase: 129035053.
  beta-D-Glucoside <=> D-Glucose. beta-D-Glucoside + H2O <=> D-Glucose + ROH (R03527, EC 3.2.1.21). Catalysed by beta-glucosidase: 129035053.
  UDP-glucuronate <=> D-Glucuronate. UDP-glucuronate + H2O <=> UDP + D-Glucuronate (R08615, EC 2.4.1.17). Catalysed by glucuronosyltransferase: 129031206, 129031627, 129032058, 134739304, 134739315, UGT2B4, 134739319, UGT2B17, 134739428, 134739429, 134739430, 134739431, 134739432, 134739433.
  D-Glucuronolactone <=> D-Glucarate. D-Glucuronolactone + NAD+ + 2 H2O <=> D-Glucarate + NADH + H+ (R02957, EC 1.2.1.3). Catalysed by aldehyde dehydrogenase (NAD+): ALDH2, ALDH3A2, ALDH1B1, 129044260; aldehyde dehydrogenase family 9 member A1: ALDH9A1; aldehyde dehydrogenase family 7 member A1: ALDH7A1, 129037528.
  L-Arabitol <=> L-Arabinose. L-Arabitol + NAD+ <=> L-Arabinose + NADH + H+ (R01758, EC 1.1.1.21). Catalysed by aldehyde reductase: 129040281, 129040282, AKR1B10 (129040284).
  L-Arabitol <=> L-Arabinose. L-Arabitol + NADP+ <=> L-Arabinose + NADPH + H+ (R01759, EC 1.1.1.21). Catalysed by aldehyde reductase: 129040281, 129040282, AKR1B10.
  (GlcNAc)3 (Man)3 (Asn)1 <=> (GlcNAc)3 (LFuc)1 (Man)3 (Asn)1. GDP-L-fucose + G00014 <=> GDP + G10770 (R09319, EC 2.4.1.68). Catalysed by glycoprotein 6-alpha-L-fucosyltransferase: FUT8.
  (Gal)1 (GlcNAc)3 (LFuc)1 (Man)3 (Asn)1 <=> (Gal)1 (GlcNAc)2 (LFuc)1 (Man)3 (Asn)1. G13057 + H2O <=> N-Acetyl-D-glucosamine + G13058 (R09323, EC 3.2.1.52). Catalysed by hexosaminidase: HEXD (129016683).
  Indole-3-acetaldehyde <=> Indole-3-acetate. Indole-3-acetaldehyde + NAD+ + H2O <=> Indole-3-acetate + NADH + H+ (R02678, EC 1.2.1.3). Catalysed by aldehyde dehydrogenase (NAD+): ALDH2, ALDH3A2, ALDH1B1, 129044260; aldehyde dehydrogenase family 9 member A1: ALDH9A1; aldehyde dehydrogenase family 7 member A1: ALDH7A1, 129037528.
  L-Tryptophan <=> Indolepyruvate. L-Tryptophan + H2O + Oxygen <=> Indolepyruvate + Ammonia + Hydrogen peroxide (R00677, EC 1.4.3.2). Catalysed by L-amino-acid oxidase: IL4I1.
  3,4-Dihydroxyphenylacetaldehyde <=> 3,4-Dihydroxyphenylacetate. 3,4-Dihydroxyphenylacetaldehyde + NAD+ + H2O <=> 3,4-Dihydroxyphenylacetate + NADH + H+ (R03300, EC 1.2.1.5). Catalysed by aldehyde dehydrogenase (NAD(P)+): ALDH3B2, ALDH3B1, ALDH3A1.
  3,4-Dihydroxyphenylacetaldehyde <=> 3,4-Dihydroxyphenylacetate. 3,4-Dihydroxyphenylacetaldehyde + NADP+ + H2O <=> 3,4-Dihydroxyphenylacetate + NADPH + H+ (R03302, EC 1.2.1.5). Catalysed by aldehyde dehydrogenase (NAD(P)+): ALDH3B2, ALDH3B1, ALDH3A1.
  L-Formylkynurenine <=> Formylanthranilate. L-Formylkynurenine + H2O <=> Formylanthranilate + L-Alanine (R03936, EC 3.7.1.3). Catalysed by kynureninase: KYNU.
  Formylanthranilate <=> Anthranilate. Formylanthranilate + H2O <=> Formate + Anthranilate (R00988, EC 3.5.1.9). Catalysed by arylformamidase: AFMID.
  Anthranilate <=> L-Kynurenine. L-Kynurenine + H2O <=> Anthranilate + L-Alanine (R00987, EC 3.7.1.3). Catalysed by kynureninase: KYNU.
  L-Kynurenine <=> 4-(2-Aminophenyl)-2,4-dioxobutanoate. L-Kynurenine + 2-Oxoglutarate <=> 4-(2-Aminophenyl)-2,4-dioxobutanoate + L-Glutamate (R01956, EC 2.6.1.7). Catalysed by kynurenine---oxoglutarate transaminase / cysteine-S-conjugate beta-lyase / glutamine---phenylpyruvate transaminase: KYAT3, KYAT1; kynurenine/2-aminoadipate aminotransferase: AADAT.
  3-Hydroxyanthranilate <=> Cinnavalininate. 2 3-Hydroxyanthranilate + 4 Oxygen <=> Cinnavalininate + 2 Superoxide + 2 Hydrogen peroxide + 2 H+ (R02670, EC 1.11.1.6). Catalysed by catalase: CAT.
  Nicotinate D-ribonucleotide <=> Nicotinate. Nicotinate D-ribonucleotide + Diphosphate + ADP + Orthophosphate <=> Nicotinate + 5-Phospho-alpha-D-ribose 1-diphosphate + ATP + H2O + H+ (R01724, EC 6.3.4.21). Catalysed by nicotinate phosphoribosyltransferase: NAPRT (129041961).
  Nicotinamide <=> 1-Methylnicotinamide. S-Adenosyl-L-methionine + Nicotinamide + H+ <=> S-Adenosyl-L-homocysteine + 1-Methylnicotinamide (R01269, EC 2.1.1.1). Catalysed by nicotinamide N-methyltransferase: NNMT (129007825).
  1-Methylnicotinamide <=> N1-Methyl-4-pyridone-5-carboxamide. 1-Methylnicotinamide + Oxygen + H2O <=> N1-Methyl-4-pyridone-5-carboxamide + Hydrogen peroxide + H+ (R04085, EC 1.2.3.1). Catalysed by aldehyde oxidase: 129031070, 129031072, 129031073.
  1-Methylnicotinamide <=> N1-Methyl-2-pyridone-5-carboxamide. 1-Methylnicotinamide + Oxygen + H2O <=> N1-Methyl-2-pyridone-5-carboxamide + Hydrogen peroxide + H+ (R08408, EC 1.2.3.1). Catalysed by aldehyde oxidase: 129031070, 129031072, 129031073.
  Nicotinate D-ribonucleotide <=> Deamino-NAD+. Deamino-NAD+ + H2O <=> AMP + Nicotinate D-ribonucleotide (R03004, EC 3.6.1.22, 3.6.1.9). Catalysed by ectonucleotide pyrophosphatase/phosphodiesterase family member 1/3: ENPP3, ENPP1; NAD+ diphosphatase: NUDT12 (129037136), NUDT13 (129045267).
  Nicotinate D-ribonucleotide <=> Nicotinate D-ribonucleoside. Nicotinate D-ribonucleotide + H2O <=> Nicotinate D-ribonucleoside + Orthophosphate (R03346, EC 3.1.3.5). Catalysed by 5'-nucleotidase: NT5C2, NT5C, NT5M, NT5C1B, NT5DC4, NT5C1A; 5'-nucleotidase: NT5E.
  Nicotinate D-ribonucleoside <=> Nicotinate. Nicotinate D-ribonucleoside + Orthophosphate <=> Nicotinate + alpha-D-Ribose 1-phosphate + H+ (R02295, EC 2.4.2.1). Catalysed by purine-nucleoside phosphorylase: PNP.
  Nicotinate D-ribonucleotide <=> Nicotinate D-ribonucleoside. Nicotinate D-ribonucleotide + ADP <=> Nicotinate D-ribonucleoside + ATP (R03347, EC 2.7.1.173). Catalysed by nicotinamide/nicotinate riboside kinase: NMRK2 (129020999), NMRK1 (129043424).
  NAD+ <=> Nicotinamide. NAD+ + H2O <=> Nicotinamide + ADP-ribose (R00102, EC 3.2.2.6). Catalysed by ADP-ribosyl cyclase 1: CD38 (129035217); ADP-ribosyl cyclase 2: BST1 (129035583); NAD(+) hydrolase SARM1: SARM1 (129017842).
  NAD+ <=> NADP+. ATP + NAD+ <=> ADP + NADP+ (R00104, EC 2.7.1.23). Catalysed by NAD+ kinase: NADK (129010345), NADK2 (129036104).
  NAD+ <=> Nicotinamide. NAD+ + Histone N6-acetyl-L-lysine + H2O <=> Nicotinamide + Histone-L-lysine + O-Acetyl-ADP-ribose + H+ (R10633, EC 2.3.1.286). Catalysed by NAD-dependent protein deacetylase sirtuin 1: SIRT1 (129006724); NAD-dependent protein deacetylase sirtuin 2: SIRT2 (129019638); NAD-dependent protein deacetylase sirtuin 3: SIRT3 (129007159); NAD-dependent protein deacetylase/lipoamidase sirtuin 4: SIRT4 (129009575); NAD-dependent protein deacetylase sirtuin 5: SIRT5 (129037870); NAD-dependent protein deacetylase sirtuin 6: SIRT6 (129020315); NAD-dependent protein deacetylase sirtuin 7: SIRT7 (129018227).
  NAD+ <=> Nicotinamide. NAD+ + Protein N6-acetyl-L-lysine + H2O <=> Nicotinamide + Protein lysine + O-Acetyl-ADP-ribose + H+ (R10634, EC 2.3.1.286). Catalysed by NAD-dependent protein deacetylase sirtuin 1: SIRT1; NAD-dependent protein deacetylase sirtuin 2: SIRT2; NAD-dependent protein deacetylase sirtuin 3: SIRT3; NAD-dependent protein deacetylase/lipoamidase sirtuin 4: SIRT4; NAD-dependent protein deacetylase sirtuin 5: SIRT5; NAD-dependent protein deacetylase sirtuin 6: SIRT6; NAD-dependent protein deacetylase sirtuin 7: SIRT7.
  NAD+ <=> NADP+. NADPH + NAD+ + H+ <=> NADP+ + NADH + H+ (R13176, EC 7.1.1.1). Catalysed by proton-translocating NAD(P)+ transhydrogenase: NNT (129036048).
  dGDP <=> dGTP. dGTP + Pyruvate <=> dGDP + Phosphoenolpyruvate (R01858, EC 2.7.1.40). Catalysed by pyruvate kinase: PKM; pyruvate kinase isozymes R/L: PKLR.
  dGDP <=> dGMP. ATP + dGMP <=> ADP + dGDP (R02090, EC 2.7.4.8). Catalysed by guanylate kinase: GUK1.
  dCDP <=> dCMP. ATP + dCMP <=> ADP + dCDP (R01665, EC 2.7.4.14). Catalysed by UMP-CMP kinase: CMPK1; UMP-CMP kinase 2, mitochondrial: CMPK2.
  dCDP <=> dCMP. dCDP + H2O <=> dCMP + Orthophosphate (R01667, EC 3.6.1.12). Catalysed by dCTP diphosphatase: DCTPP1.
  Links Enzyme N6-(lipoyl)lysine + 4-Methyl-2-oxopentanoate and [Dihydrolipoyllysine-residue (2-methylpropanoyl)transferase] S-(3-methylbutanoyl)dihydrolipoyllysine. 4-Methyl-2-oxopentanoate + Enzyme N6-(lipoyl)lysine <=> [Dihydrolipoyllysine-residue (2-methylpropanoyl)transferase] S-(3-methylbutanoyl)dihydrolipoyllysine + CO2 (R01702, EC 1.2.4.4). Catalysed by 2-oxoisovalerate dehydrogenase E1 component subunit alpha: BCKDHA; 2-oxoisovalerate dehydrogenase E1 component subunit beta: BCKDHB.
  L-Arginine <=> N(omega)-Hydroxyarginine. L-Arginine + Oxygen + NADPH + H+ <=> N(omega)-Hydroxyarginine + NADP+ + H2O (R00558, EC 1.14.13.39). Catalysed by nitric-oxide synthase, brain: NOS1 (129010490); nitric-oxide synthase, inducible: NOS2 (129018293); nitric-oxide synthase, endothelial: NOS3 (129040236).
  N(omega)-Hydroxyarginine <=> Nitric oxide. NADPH + 2 N(omega)-Hydroxyarginine + 2 Oxygen + H+ <=> NADP+ + 2 Nitric oxide + 2 L-Citrulline + 2 H2O (R00111, EC 1.14.13.39). Catalysed by nitric-oxide synthase, brain: NOS1; nitric-oxide synthase, inducible: NOS2; nitric-oxide synthase, endothelial: NOS3.
  4-Guanidinobutanoate <=> 4-Aminobutanoate. L-Arginine + 4-Aminobutanoate <=> L-Ornithine + 4-Guanidinobutanoate (R01989, EC 2.1.4.1). Catalysed by glycine amidinotransferase: GATM.
  4-Aminobutanoate <=> Homocarnosine. ATP + L-Histidine + 4-Aminobutanoate <=> ADP + Orthophosphate + Homocarnosine (R01991, EC 6.3.2.11). Catalysed by carnosine synthase: CARNS1.
  4-Aminobutanoate <=> Homocarnosine. Homocarnosine + H2O <=> 4-Aminobutanoate + L-Histidine (R01992, EC 3.4.13.18, 3.4.13.20). Catalysed by beta-Ala-His dipeptidase: CNDP1; cytosolic nonspecific dipeptidase: CNDP2.
  4-Guanidinobutanoate <=> 4-Aminobutanoate. 4-Guanidinobutanoate + H2O <=> 4-Aminobutanoate + Urea (R01990, EC 3.5.3.7). Catalysed by taurocyamine/4-guanidinobutanoate/3-guanidinopropanoate hydrolase: AGMAT (129007024).
  D-Arginine <=> 5-Guanidino-2-oxopentanoate. D-Arginine + H2O + Oxygen <=> 5-Guanidino-2-oxopentanoate + Ammonia + Hydrogen peroxide (R02923, EC 1.4.3.3). Catalysed by D-amino-acid oxidase: DAO.
  L-Citrulline <=> L-Arginine. 2 L-Arginine + 4 Oxygen + 3 NADPH + 3 H+ <=> 2 Nitric oxide + 2 L-Citrulline + 3 NADP+ + 4 H2O (R00557, EC 1.14.13.39). Catalysed by nitric-oxide synthase, brain: NOS1; nitric-oxide synthase, inducible: NOS2; nitric-oxide synthase, endothelial: NOS3.
  Pyridoxal phosphate <=> Pyridoxamine phosphate. Pyridoxamine phosphate + H2O + Oxygen <=> Pyridoxal phosphate + Ammonia + Hydrogen peroxide (R00277, EC 1.4.3.5). Catalysed by pyridoxamine 5'-phosphate oxidase: PNPO.
  Pyridoxamine phosphate <=> Pyridoxamine. ATP + Pyridoxamine <=> ADP + Pyridoxamine phosphate (R02493, EC 2.7.1.35). Catalysed by pyridoxine kinase: PDXK.
  Pyridoxamine phosphate <=> Pyridoxamine. Pyridoxamine + Orthophosphate <=> Pyridoxamine phosphate + H2O (R02494, EC 3.1.3.74). Catalysed by pyridoxal phosphatase: PDXP; pyridoxal phosphate phosphatase PHOSPHO2: PHOSPHO2.
  D-Gluconic acid <=> D-Glucono-1,5-lactone. D-Glucono-1,5-lactone + H2O <=> D-Gluconic acid (R01519, EC 3.1.1.17). Catalysed by gluconolactonase: RGN.
  D-Gluconic acid <=> 6-Phospho-D-gluconate. ATP + D-Gluconic acid <=> ADP + 6-Phospho-D-gluconate (R01737, EC 2.7.1.12). Catalysed by gluconokinase: IDNK (129044077).
  Tryptamine <=> Indole-3-acetaldehyde. Tryptamine + H2O + Oxygen <=> Indole-3-acetaldehyde + Ammonia + Hydrogen peroxide (R02173, EC 1.4.3.22, 1.4.3.4). Catalysed by monoamine oxidase: MAOA, MAOB; diamine oxidase: AOC1 (129040616).
  Tryptamine <=> N-Methyltryptamine. S-Adenosyl-L-methionine + Tryptamine <=> S-Adenosyl-L-homocysteine + N-Methyltryptamine (R02174, EC 2.1.1.49). Catalysed by methyltransferase: INMT (129040473).
  Pregnenolone <=> 3beta-Hydroxypregn-5-en-20-one sulfate. Pregnenolone + Sulfate <=> 3beta-Hydroxypregn-5-en-20-one sulfate + H2O (R08942, EC 3.1.6.2). Catalysed by steryl-sulfatase: STS.
  Pregnenolone <=> 3beta-Hydroxypregn-5-en-20-one sulfate. Pregnenolone + 3'-Phosphoadenylyl sulfate <=> 3beta-Hydroxypregn-5-en-20-one sulfate + Adenosine 3',5'-bisphosphate (R08978, EC 2.8.2.2). Catalysed by alcohol sulfotransferase: SULT2B1.
  17alpha-Hydroxyprogesterone <=> Androstenedione. 17alpha-Hydroxyprogesterone + [Reduced NADPH---hemoprotein reductase] + Oxygen <=> Androstenedione + Acetate + [Oxidized NADPH---hemoprotein reductase] + H2O (R08518, EC 1.14.14.32). Catalysed by steroid 17alpha-monooxygenase / 17alpha-hydroxyprogesterone deacetylase: CYP17A1.
  Androstenedione <=> 11beta-Hydroxyandrost-4-ene-3,17-dione. 2 Reduced adrenal ferredoxin + Androstenedione + Oxygen + 2 H+ <=> 11beta-Hydroxyandrost-4-ene-3,17-dione + 2 Oxidized adrenal ferredoxin + H2O (R02725, EC 1.14.15.4). Catalysed by steroid 11beta-monooxygenase: 129042626; steroid 11beta-monooxygenase / corticosterone 18-monooxygenase: 129042640.
